Fatty acid biosynthesis in Microcystis aeruginosa (strain NIES-843)
Subsystem of Path2Models BMID000000141745, a genome-scale metabolic model of Microcystis aeruginosa (strain NIES-843). It holds 44 reactions and 15 genes.
The model assigns no subsystems; reactions are grouped by the KEGG pathway of their KEGG reaction, so a group may be only a fragment of its pathway. Arrows are two-way because the pipeline did not curate directions.

reaction | equation | compartment | EC | gene rule | PMID
MNXR1839_i: R07765 | H(+) + NADH(2-) + (2E)-Octadecenoyl-[acp] <-> Octadecanoyl-[acyl-carrier protein] + NAD(+) | intracellular | 1.3.1.93 | MAE_01820 | -
MNXR59480_i: Acyl-[acyl-carrier-protein],hydrogen-donor:oxygen oxidoreductase | Oleoyl-[acyl-carrier protein] + 2 H2O + an oxidized electron acceptor <-> Octadecanoyl-[acyl-carrier protein] + AH2 + dioxygen | intracellular | 1.14.19.2 | MAE_50330 | -
MNXR1835_i: Hexadecanoyl-[acyl-carrier protein]:malonyl-CoA C-acyltransferase(decarboxylating, oxoacyl- and enoyl-reducing) | H(+) + NADH(2-) + trans-Hexadec-2-enoyl-[acp] <-> NAD(+) + palmitoyl-[acyl-carrier protein] | intracellular | 1.3.1.9, 2.3.1.86 | MAE_01820 | -
MNXR36453_i: R07762 | CO(2) + 3-Oxostearoyl-[acp] + holo-[acyl-carrier protein] <-> carboxyacetyl-[acyl-carrier protein] + palmitoyl-[acyl-carrier protein] | intracellular | 2.3.1.179, 2.3.1.199, 2.3.1.41 | MAE_14960 or MAE_44840 | -
MNXR1836_i: Hexadecanoyl-[acyl-carrier protein:malonyl-CoA C-acyltransferase(decarboxylating, oxoacyl- and enoyl-reducing and thioester-hydrolysing) | H(+) + trans-Hexadec-2-enoyl-[acp] + NADPH <-> NADP(+) + palmitoyl-[acyl-carrier protein] | intracellular | 1.3.1.10, 2.3.1.85 | MAE_01820 | -
MNXR192_i: R07763 | H(+) + 3-Oxostearoyl-[acp] + NADPH <-> 3-Hydroxyoctadecanoyl-[acp] + NADP(+) | intracellular | 1.1.1.100 | MAE_33900 or MAE_56540 | -
MNXR148_i: R07764 | H2O + (2E)-Octadecenoyl-[acp] <-> 3-Hydroxyoctadecanoyl-[acp] | intracellular | 4.2.1.134 | MAE_58190 | -
MNXR190_i: (3R)-3-Hydroxypalmitoyl-[acyl-carrier-protein]:NADP+ oxidoreductase | H(+) + 3-oxopalmitoyl-[acyl-carrier protein] + NADPH <-> (3R)-3-Hydroxypalmitoyl-[acyl-carrier protein] + NADP(+) | intracellular | 1.1.1.100, 2.3.1.85, 2.3.1.86 | MAE_33900 or MAE_56540 | -
MNXR146_i: (3R)-3-Hydroxypalmitoyl-[acyl-carrier-protein] hydro-lyase | H2O + trans-Hexadec-2-enoyl-[acp] <-> (3R)-3-Hydroxypalmitoyl-[acyl-carrier protein] | intracellular | 2.3.1.85, 2.3.1.86, 4.2.1.59, 4.2.1.61 | MAE_58190 | -
MNXR188_i: (3R)-3-Hydroxytetradecanoyl-[acyl-carrier-protein]:NADP+ oxidoreductase | H(+) + 3-Oxotetradecanoyl-[acp] + NADPH <-> (3R)-3-Hydroxytetradecanoyl-[acyl-carrier protein] + NADP(+) | intracellular | 1.1.1.100, 2.3.1.85, 2.3.1.86 | MAE_33900 or MAE_56540 | -
MNXR144_i: (3R)-3-Hydroxypalmitoyl-[acyl-carrier-protein] hydro-lyase | H2O + trans-Tetradec-2-enoyl-[acp] <-> (3R)-3-Hydroxytetradecanoyl-[acyl-carrier protein] | intracellular | 2.3.1.85, 2.3.1.86, 4.2.1.59, 4.2.1.61 | MAE_58190 | -
MNXR186_i: (3R)-3-Hydroxydodecanoyl-[acyl-carrier-protein]:NADP+ oxidoreductase | H(+) + 3-Oxododecanoyl-[acp] + NADPH <-> (R)-3-Hydroxydodecanoyl-[acp] + NADP(+) | intracellular | 1.1.1.100, 2.3.1.85, 2.3.1.86 | MAE_33900 or MAE_56540 | -
MNXR142_i: (3R)-3-Hydroxybutanoyl-[acyl-carrier-protein] hydro-lyase | H2O + trans-Dodec-2-enoyl-[acp] <-> (R)-3-Hydroxydodecanoyl-[acp] | intracellular | 2.3.1.85, 2.3.1.86, 4.2.1.58, 4.2.1.59, 4.2.1.60, 4.2.1.61 | MAE_58190 | -
MNXR185_i: (3R)-3-Hydroxydecanoyl-[acyl-carrier-protein]:NADP+ oxidoreductase | H(+) + 3-Oxodecanoyl-[acp] + NADPH <-> (3R)-3-Hydroxydecanoyl-[acyl-carrier protein] + NADP(+) | intracellular | 1.1.1.100, 2.3.1.85, 2.3.1.86 | MAE_33900 or MAE_56540 | -
MNXR141_i: (3R)-3-Hydroxybutanoyl-[acyl-carrier-protein] hydro-lyase | H2O + trans-Dec-2-enoyl-[acp] <-> (3R)-3-Hydroxydecanoyl-[acyl-carrier protein] | intracellular | 2.3.1.85, 2.3.1.86, 4.2.1.58, 4.2.1.59, 4.2.1.60, 4.2.1.61 | MAE_58190 | -
MNXR196_i: (3R)-3-Hydroxyoctanoyl-[acyl-carrier-protein]:NADP+ oxidoreductase | H(+) + 3-Oxooctanoyl-[acp] + NADPH <-> (3R)-3-Hydroxyoctanoyl-[acyl-carrier protein] + NADP(+) | intracellular | 1.1.1.100, 2.3.1.85, 2.3.1.86 | MAE_33900 or MAE_56540 | -
MNXR152_i: (3R)-3-Hydroxybutanoyl-[acyl-carrier-protein] hydro-lyase | H2O + trans-Oct-2-enoyl-[acp] <-> (3R)-3-Hydroxyoctanoyl-[acyl-carrier protein] | intracellular | 2.3.1.85, 2.3.1.86, 4.2.1.58, 4.2.1.59, 4.2.1.61 | MAE_58190 | -
MNXR195_i: (3R)-3-Hydroxyhexanoyl-[acyl-carrier-protein]:NADP+ oxidoreductase | H(+) + 3-Oxohexanoyl-[acp] + NADPH <-> (R)-3-Hydroxyhexanoyl-[acp] + NADP(+) | intracellular | 1.1.1.100, 2.3.1.85, 2.3.1.86 | MAE_33900 or MAE_56540 | -
MNXR151_i: (3R)-3-Hydroxybutanoyl-[acyl-carrier-protein] hydro-lyase | H2O + trans-Hex-2-enoyl-[acp] <-> (R)-3-Hydroxyhexanoyl-[acp] | intracellular | 2.3.1.85, 2.3.1.86, 4.2.1.58, 4.2.1.59 | MAE_58190 | -
MNXR15709_i: (3R)-3-Hydroxybutanoyl-[acyl-carrier protein]:NADP+ oxidoreductase | H(+) + acetoacetyl-[acyl-carrier protein] + NADPH <-> NADP(+) + (3R)-3-Hydroxybutanoyl-[acyl-carrier protein] | intracellular | 1.1.1.100, 2.3.1.85, 2.3.1.86 | MAE_33900 or MAE_56540 | -
MNXR7646_i: (3R)-3-Hydroxybutanoyl-[acyl-carrier-protein] hydro-lyase | H2O + But-2-enoyl-[acyl-carrier protein] <-> (3R)-3-Hydroxybutanoyl-[acyl-carrier protein] | intracellular | 4.2.1.58, 4.2.1.59 | MAE_58190 | -
MNXR1832_i: Tetradecanoyl-[acyl-carrier protein]:malonyl-CoA C-acyltransferase(decarboxylating, oxoacyl- and enoyl-reducing and thioester-hydrolysing) | H(+) + trans-Tetradec-2-enoyl-[acp] + NADPH <-> NADP(+) + myristoyl-[acyl-carrier protein] | intracellular | 1.3.1.10, 2.3.1.85 | MAE_01820 | -
MNXR36129_i: Tetradecanoyl-[acyl-carrier protein]:malonyl-[acyl-carrier-protein] C-acyltransferase (decarboxylating) | CO(2) + 3-oxopalmitoyl-[acyl-carrier protein] + holo-[acyl-carrier protein] <-> carboxyacetyl-[acyl-carrier protein] + myristoyl-[acyl-carrier protein] | intracellular | 2.3.1.179, 2.3.1.180, 2.3.1.41, 2.3.1.85, 2.3.1.86 | MAE_14960 or MAE_44840 | -
MNXR36022_i: Acyl-[acyl-carrier-protein]:malonyl-[acyl-carrier-protein] C-acyltransferase (decarboxylating) | acetyl-[acyl-carrier protein] + carboxyacetyl-[acyl-carrier protein] <-> acetoacetyl-[acyl-carrier protein] + CO(2) + holo-[acyl-carrier protein] | intracellular | 2.3.1.179, 2.3.1.180, 2.3.1.41, 2.3.1.85, 2.3.1.86 | MAE_19470 or MAE_14960 or MAE_44840 | -
MNXR35617_i: acetyl-CoA:[acyl-carrier-protein] S-acetyltransferase | CoA + acetyl-[acyl-carrier protein] <-> acetyl-CoA(4-) + holo-[acyl-carrier protein] | intracellular | 2.3.1.179, 2.3.1.180, 2.3.1.38, 2.3.1.41, 2.3.1.85, 2.3.1.86 | MAE_19470 | -
MNXR54913_i: dodecanoyl-[acyl-carrier-protein]:malonyl-[acyl-carrier-protein] C-acyltransferase (decarboxylating) | CO(2) + 3-Oxotetradecanoyl-[acp] + holo-[acyl-carrier protein] <-> carboxyacetyl-[acyl-carrier protein] + a dodecanoyl-[acp] | intracellular | 2.3.1.179, 2.3.1.180, 2.3.1.41, 2.3.1.85, 2.3.1.86 | MAE_14960 or MAE_44840 | -
MNXR55308_i: Dodecanoyl-[acyl-carrier protein]:malonyl-CoA C-acyltransferase(decarboxylating, oxoacyl- and enoyl-reducing) | H(+) + NADH(2-) + trans-Dodec-2-enoyl-[acp] <-> a dodecanoyl-[acp] + NAD(+) | intracellular | 1.3.1.9, 2.3.1.86 | MAE_01820 | -
MNXR55309_i: Dodecanoyl-[acyl-carrier protein]: malonyl-CoA C-acyltransferase(decarboxylating, oxoacyl- and enoyl-reducing and thioester-hydrolysing) | H(+) + trans-Dodec-2-enoyl-[acp] + NADPH <-> NADP(+) + a dodecanoyl-[acp] | intracellular | 1.3.1.10, 2.3.1.85 | MAE_01820 | -
MNXR1826_i: Decanoyl-[acyl-carrier protein]:malonyl-CoA C-acyltransferase(decarboxylating, oxoacyl- and enoyl-reducing and thioester-hydrolysing) | H(+) + trans-Dec-2-enoyl-[acp] + NADPH <-> decanoyl-[acyl-carrier protein] + NADP(+) | intracellular | 1.3.1.10, 2.3.1.85 | MAE_01820 | -
MNXR36128_i: Decanoyl-[acyl-carrier protein]:malonyl-[acyl-carrier-protein] C-acyltransferase (decarboxylating) | CO(2) + 3-Oxododecanoyl-[acp] + holo-[acyl-carrier protein] <-> decanoyl-[acyl-carrier protein] + carboxyacetyl-[acyl-carrier protein] | intracellular | 2.3.1.179, 2.3.1.180, 2.3.1.41, 2.3.1.85, 2.3.1.86 | MAE_14960 or MAE_44840 | -
MNXR1825_i: Decanoyl-[acyl-carrier protein]:malonyl-CoA C-acyltransferase(decarboxylating, oxoacyl- and enoyl-reducing) | H(+) + NADH(2-) + trans-Dec-2-enoyl-[acp] <-> decanoyl-[acyl-carrier protein] + NAD(+) | intracellular | 1.3.1.9, 2.3.1.86 | MAE_01820 | -
MNXR1831_i: Tetradecanoyl-[acyl-carrier protein]:malonyl-CoA C-acyltransferase(decarboxylating, oxoacyl- and enoyl-reducing) | H(+) + NADH(2-) + trans-Tetradec-2-enoyl-[acp] <-> myristoyl-[acyl-carrier protein] + NAD(+) | intracellular | 1.3.1.9, 2.3.1.86 | MAE_01820 | -
MNXR1847_i: Octanoyl-[acyl-carrier protein]:malonyl-CoA C-acyltransferase(decarboxylating, oxoacyl- and enoyl-reducing) | H(+) + NADH(2-) + trans-Oct-2-enoyl-[acp] <-> NAD(+) + octanoyl-[acyl-carrier protein] | intracellular | 1.3.1.9, 2.3.1.86 | MAE_01820 | -
MNXR1845_i: Hexanoyl-[acyl-carrier protein]:malonyl-CoA C-acyltransferase(decarboxylating, oxoacyl- and enoyl-reducing) | H(+) + NADH(2-) + trans-Hex-2-enoyl-[acp] <-> Hexanoyl-[acp] + NAD(+) | intracellular | 1.3.1.9, 2.3.1.86 | MAE_01820 | -
MNXR36126_i: hexanoyl-[acyl-carrier protein]:malonyl-[acyl-carrier-protein] C-acyltransferase (decarboxylating) | CO(2) + 3-Oxooctanoyl-[acp] + holo-[acyl-carrier protein] <-> carboxyacetyl-[acyl-carrier protein] + Hexanoyl-[acp] | intracellular | 2.3.1.179, 2.3.1.180, 2.3.1.41, 2.3.1.85, 2.3.1.86 | MAE_14960 or MAE_44840 | -
MNXR1846_i: Hexanoyl-[acyl-carrier protein]:oxoacyl- and enoyl-reducing and thioester-hydrolysing) | H(+) + trans-Hex-2-enoyl-[acp] + NADPH <-> Hexanoyl-[acp] + NADP(+) | intracellular | 1.3.1.10, 2.3.1.85 | MAE_01820 | -
MNXR1848_i: Octanoyl-[acyl-carrier protein]:malonyl-CoA C-acyltransferase(decarboxylating, oxoacyl- and enoyl-reducing and thioester-hydrolysing) | H(+) + trans-Oct-2-enoyl-[acp] + NADPH <-> NADP(+) + octanoyl-[acyl-carrier protein] | intracellular | 1.3.1.10, 2.3.1.85 | MAE_01820 | -
MNXR1844_i: Butyryl-[acyl-carrier protein]:malonyl-CoA C-acyltransferase(decarboxylating, oxoacyl- and enoyl-reducing and thioester-hydrolysing) | H(+) + But-2-enoyl-[acyl-carrier protein] + NADPH <-> Butyryl-[acp] + NADP(+) | intracellular | 1.3.1.10 | MAE_01820 | -
MNXR36125_i: butyryl-[acyl-carrier protein]:malonyl-[acyl-carrier-protein] C-acyltransferase (decarboxylating) | CO(2) + 3-Oxohexanoyl-[acp] + holo-[acyl-carrier protein] <-> carboxyacetyl-[acyl-carrier protein] + Butyryl-[acp] | intracellular | 2.3.1.179, 2.3.1.180, 2.3.1.41, 2.3.1.85, 2.3.1.86 | MAE_14960 or MAE_44840 | -
MNXR1843_i: Butyryl-[acyl-carrier protein]:malonyl-CoA C-acyltransferase(decarboxylating, oxoacyl- and enoyl-reducing) | H(+) + NADH(2-) + But-2-enoyl-[acyl-carrier protein] <-> Butyryl-[acp] + NAD(+) | intracellular | 1.3.1.9, 2.3.1.86 | MAE_01820 | -
MNXR36127_i: Octanoyl-[acyl-carrier protein]:malonyl-[acyl-carrier-protein] C-acyltransferase (decarboxylating) | CO(2) + 3-Oxodecanoyl-[acp] + holo-[acyl-carrier protein] <-> carboxyacetyl-[acyl-carrier protein] + octanoyl-[acyl-carrier protein] | intracellular | 2.3.1.179, 2.3.1.180, 2.3.1.41, 2.3.1.85, 2.3.1.86 | MAE_14960 or MAE_44840 | -
MNXR35619_i: Malonyl-CoA:[acyl-carrier-protein] S-malonyltransferase | CoA + carboxyacetyl-[acyl-carrier protein] <-> malonyl-CoA(5-) + holo-[acyl-carrier protein] | intracellular | 2.3.1.0, 2.3.1.39, 2.3.1.85, 2.3.1.86 | MAE_19460 | -
MNXR358_i: Acetyl-CoA:carbon-dioxide ligase (ADP-forming) | H(+) + malonyl-CoA(5-) + ADP + phosphate <-> acetyl-CoA(4-) + ATP + bicarbonate | intracellular | 6.4.1.2 | MAE_08070 or MAE_16710 or MAE_56920 or MAE_57530 | -
MNXR2003_i: Palmitate:CoA ligase (AMP-forming) | diphosphate(3-) + AMP + palmitoyl-CoA <-> palmitate + CoA + ATP | intracellular | 6.2.1.12, 6.2.1.3 | MAE_58850 or MetaCyc_GHO8_5933_MONOMER | -